Skeletal Muscle ['T3(81448)'] (ACabbia/tissueModels-distance): Cholesterol metabolism
Organism: an organism or community that the file does not name
26 reactions and 15 genes.
The model file names no subsystems; reactions are grouped by the subsystem or pathway that their identifiers have in BiGG, VMH, KEGG or MetaCyc, so a group may be only a fragment of its pathway.

reaction | equation | compartment | EC | gene rule | PMID
DMATTx: dimethylallyltranstransferase | prenyl diphosphate(3-) + isopentenyl diphosphate(3-) → geranyl diphosphate(3-) + diphosphate(3-) | peroxisome | 2.5.1.1 | HGNC:3631 | -
GRTTx: geranyltranstransferase | geranyl diphosphate(3-) + isopentenyl diphosphate(3-) → 2-trans,6-trans-farnesyl diphosphate(3-) + diphosphate(3-) | peroxisome | 2.5.1.10 | HGNC:3631 | -
HMGLm: hydroxymethylglutaryl-CoA lyase | (3S)-3-hydroxy-3-methylglutaryl-CoA → acetoacetate + acetyl-CoA(4-) | mitochondrion | 4.1.3.4 | HGNC:21359 or HGNC:5005 | -
HMGLx: hydroxymethylglutaryl-CoA lyase | (3S)-3-hydroxy-3-methylglutaryl-CoA → acetoacetate + acetyl-CoA(4-) | peroxisome | 4.1.3.4 | HGNC:5005 | -
ACACT1x: acetyl-CoA C-acetyltransferase, mitochondrial | 2 acetyl-CoA(4-) → acetoacetyl-CoA(4-) + coenzyme A(4-) | peroxisome | 2.3.1.9 | HGNC:94 | -
r0463: (S)-3-Hydroxy-3-methylglutaryl-CoA acetoacetyl-CoA-lyase (CoA-acetylating) Synthesis and degradation of ketone bodies / Valine, leucine and isoleucine degradation / Butanoate metabolism EC:2.3.3.10 | coenzyme A(4-) + proton + (3S)-3-hydroxy-3-methylglutaryl-CoA ⇌ acetoacetyl-CoA(4-) + acetyl-CoA(4-) + water | peroxisome | 2.3.3.10 | HGNC:5007 | -
r0170: Farnesyl-diphosphate:farnesyl-diphosphate farnesyltransferase Biosynthesis of steroids EC:2.5.1.21 | 2 2-trans,6-trans-farnesyl diphosphate(3-) ⇌ presqualene diphosphate(3-) + diphosphate(3-) | endoplasmic reticulum | - | HGNC:3629 | -
r0575: Presqualene diphosphate:farnesyl-diphosphate farnesyltransferase Biosynthesis of steroids EC:2.5.1.21 | presqualene diphosphate(3-) + proton + NADPH(4-) ⇌ NADP(3-) + diphosphate(3-) + squalene | endoplasmic reticulum | - | HGNC:3629 | -
C3STDH1Pr: C-3 sterol dehydrogenase (4-methylzymosterol) | 4beta-methylzymosterol-4alpha-carboxylic acid + NADP(3-) → 3-dehydro-4-methylzymosterol + carbon dioxide + proton + NADPH(4-) | endoplasmic reticulum | - | HGNC:13398 | -
C4STMO2Pr: C-4 methyl sterol oxidase | 3-dehydro-4-methylzymosterol + NADP(3-) + dioxygen → carbon dioxide + proton + NADPH(4-) + zymosterol intermediate 2 | endoplasmic reticulum | - | HGNC:13398 | -
C3STKR2r: C-3 sterol keto reductase (zymosterol) | proton + NADPH(4-) + zymosterol intermediate 2 → NADP(3-) + zymosterol | endoplasmic reticulum | - | HGNC:5213 | -
r0783: lanosterol D24-reductase Biosynthesis of steroids EC:1.3.1.72 | 5alpha-cholest-7-en-3beta-ol + NADP(3-) ⇌ 5alpha-cholesta-7,24-dien-3beta-ol + proton + NADPH(4-) | endoplasmic reticulum | 1.3.1.72 | HGNC:2859 | -
DHCR242r: 24-dehydrocholesterol reductase [Precursor] | 5alpha-cholesta-7,24-dien-3beta-ol + FADH2(2-) → FAD + 5alpha-cholest-7-en-3beta-ol | endoplasmic reticulum | - | HGNC:2651 or HGNC:2859 | -
LSTO2r: Lathosterol oxidase | proton + 5alpha-cholest-7-en-3beta-ol + NADPH(4-) + dioxygen → cholesta-5,7-dien-3beta-ol + 2 water + NADP(3-) | endoplasmic reticulum | 1.14.21.6 | HGNC:10547 or HGNC:2651 | -
DHCR72r: 7-dehydrocholesterol reductase | cholesta-5,7-dien-3beta-ol + proton + NADPH(4-) → cholesterol + NADP(3-) | endoplasmic reticulum | 1.3.1.21 | HGNC:2860 | -
r1380: delta24-sterol reductase Biosynthesis of steroids EC:1.3.1.72 | proton + NADPH(4-) + zymosterol ⇌ NADP(3-) + 5alpha-cholest-8-en-3beta-ol | endoplasmic reticulum | 1.3.1.72 | HGNC:2859 | -
EBP2r: 3-beta-hydroxysteroid-delta(8),delta(7)-isomerase | 5alpha-cholest-8-en-3beta-ol → 5alpha-cholest-7-en-3beta-ol | endoplasmic reticulum | 5.3.3.5 | HGNC:3133 | -
LSTO1r: Lathosterol oxidase | 5alpha-cholesta-7,24-dien-3beta-ol + proton + NADPH(4-) + dioxygen → 7-dehydrodesmosterol + 2 water + NADP(3-) | endoplasmic reticulum | - | HGNC:10547 | -
DHCR71r: 7-dehydrocholesterol reductase | 7-dehydrodesmosterol + proton + NADPH(4-) → desmosterol + NADP(3-) | endoplasmic reticulum | 1.3.1.21 | HGNC:2860 | -
DHCR243r: 24-dehydrocholesterol reductase [Precursor] | desmosterol + FADH2(2-) → cholesterol + FAD | endoplasmic reticulum | - | HGNC:2859 | -
C4STMO1r: C-4 sterol methyl oxidase (4,4-dimethylzymosterol) | 14-demethyllanosterol + 3 proton + 3 NADPH(4-) + 3 dioxygen → 4beta-methylzymosterol-4alpha-carboxylic acid + 4 water + 3 NADP(3-) | endoplasmic reticulum | - | HGNC:10545 | -
SQLEr: Squalene epoxidase, endoplasmic reticular (NADP) | proton + NADPH(4-) + dioxygen + squalene → (S)-2,3-epoxysqualene + water + NADP(3-) | endoplasmic reticulum | 1.14.13.132, 1.14.14.17, 1.14.99.7 | HGNC:11279 | -
SQLSr: Squalene synthase | 2 2-trans,6-trans-farnesyl diphosphate(3-) + proton + NADPH(4-) → NADP(3-) + 2 diphosphate(3-) + squalene | endoplasmic reticulum | 2.5.1.21 | HGNC:3629 | -
DHCR241r: 24-dehydrocholesterol reductase [Precursor] | FADH2(2-) + zymosterol → FAD + 5alpha-cholest-8-en-3beta-ol | endoplasmic reticulum | - | HGNC:2859 | -
EBP1r: 3-beta-hydroxysteroid-delta(8),delta(7)-isomerase | zymosterol → 5alpha-cholesta-7,24-dien-3beta-ol | endoplasmic reticulum | 5.3.3.5 | HGNC:3133 | -
C4STMO2r: C-4 methyl sterol oxidase | 3-dehydro-4-methylzymosterol + NAD(1-) + dioxygen → carbon dioxide + proton + NADH(2-) + zymosterol intermediate 2 | endoplasmic reticulum | - | HGNC:10545 or HGNC:13398 | -